Pathway: Biosynthesis of nucleotide sugars - Baekduia sp. Peel2402
KEGG pathway baek01250
Organism: Baekduia sp. Peel2402
Projected from a reference pathway through KEGG orthologs, so not all of it need apply to this organism.
Only part of this genome's gene assignments is listed here.
Class: Pathway map

UDP-GlcNAc biosynthesis, prokaryotes, Fru-6P => UDP-GlcNAc (module M00909, complete in this genome)
1. D-Fructose 6-phosphate => D-Glucosamine 6-phosphate. Reaction R00768.
2. D-Glucosamine 6-phosphate => alpha-D-Glucosamine 1-phosphate. Reaction R02060.
3. alpha-D-Glucosamine 1-phosphate => N-Acetyl-alpha-D-glucosamine 1-phosphate. Acetyl-CoA + alpha-D-Glucosamine 1-phosphate <=> CoA + N-Acetyl-alpha-D-glucosamine 1-phosphate (R05332, EC 2.3.1.157). Catalysed by bifunctional UDP-N-acetylglucosamine pyrophosphorylase / glucosamine-1-phosphate N-acetyltransferase: glmU (ACT01A_10915).
4. N-Acetyl-alpha-D-glucosamine 1-phosphate => UDP-N-acetyl-alpha-D-glucosamine. UTP + N-Acetyl-alpha-D-glucosamine 1-phosphate <=> Diphosphate + UDP-N-acetyl-alpha-D-glucosamine (R00416, EC 2.7.7.23). Catalysed by bifunctional UDP-N-acetylglucosamine pyrophosphorylase / glucosamine-1-phosphate N-acetyltransferase: glmU.

Modules complete in this genome
UDP-GlcNAc biosynthesis, prokaryotes, Fru-6P => UDP-GlcNAc (M00909)
